One subsystem of 16bestgem Thalassiosira pseudonana, a genome-scale metabolic model of Thalassiosira pseudonana: 3 reactions and 6 genes.

- D-myo-inositol (3,4,5,6)-tetrakisphosphate + ATP <=> H+ + D-myo-inositol 1,3,4,5,6-pentakisphosphate + ADP in the cytosol. ATP:1D-myo-inositol-3,4,5,6-tetrakisphosphate 1-phosphotransferase, encoded by THAPSDRAFT_261937.
- ATP + D-myo-inositol 1,3,4,5,6-pentakisphosphate => ADP + H+ + phytate in the cytosol. ATP:1D-myo-inositol 1,3,4,5,6-pentakisphosphate 2-phosphotransferase, encoded by (THAPSDRAFT_21706) or (THAPSDRAFT_21532).
- D-glucopyranose 6-phosphate => 1D-myo-inositol 3-monophosphate in the cytosol. myo-inositol-1-phosphate synthase-like protein, encoded by (THAPSDRAFT_36788) or (THAPSDRAFT_30924 and THAPSDRAFT_5605) or (THAPSDRAFT_5605) or (THAPSDRAFT_30924).

Subsystem: 1D-myo-inositol hexakisphosphate biosynthesis III (Spirodela polyrrhiza)